AGORA2 Citrobacter sp L17: Starch and sucrose metabolism
Organism: Citrobacter sp L17
23 reactions and 15 genes.

reaction | equation | compartment | EC | gene rule | PMID
AMALT1: Amylomaltase (maltotriose) | Maltose + maltotriose => D-glucose + Maltotetraose | cytosol | 2.4.1.25 | B397_RS04975 | -
MADGBG: beta-glucosidase (methyl-alpha-D-glucoside) | H2O + alpha-Methyl-D-glucoside <=> D-glucose + methanol | cytosol | 3.2.1.21 | B397_RS20090 | -
MBDGBG: beta-glucosidase | H2O + beta-Methylglucoside <=> D-glucose + methanol | cytosol | 3.2.1.21 | B397_RS20090 | -
MLTP4: Maltose phosphorylase | Maltose + phosphate <=> beta D-Glucose 1-phosphate + D-glucose | cytosol | 2.4.1.8 | B397_RS17830 and B397_RS17830 | -
TREGLUDR2: alpha,alpha-Trehalose:orthophosphate beta-D-glucosyltransferase | phosphate + Trehalose <=> beta D-Glucose 1-phosphate + D-glucose | cytosol | 2.4.1.64 | B397_RS17830 and B397_RS17830 | -
AMALT2: Amylomaltase (maltotetraose) | Maltose + Maltotetraose => D-glucose + maltopentaose | cytosol | 2.4.1.25 | B397_RS04975 | -
AMALT3: Amylomaltase (maltopentaose) | Maltose + maltopentaose => D-glucose + Maltohexaose | cytosol | 2.4.1.25 | B397_RS04975 | -
AMALT4: Amylomaltase (maltohexaose) | Maltose + Maltohexaose => D-glucose + maltoheptaose | cytosol | 2.4.1.25 | B397_RS04975 | -
MLTP3: Maltodextrin phosphorylase (maltoheptaose) | maltoheptaose + phosphate <=> D-Glucose 1-phosphate + Maltohexaose | cytosol | 2.4.1.1 | B397_RS04980 | -
MLTP1: Maltodextrin phosphorylase (maltopentaose) | maltopentaose + phosphate <=> D-Glucose 1-phosphate + Maltotetraose | cytosol | 2.4.1.1 | B397_RS04980 | -
MLTP2: Maltodextrin phosphorylase (maltohexaose) | Maltohexaose + phosphate <=> D-Glucose 1-phosphate + maltopentaose | cytosol | 2.4.1.1 | B397_RS04980 | -
BGLA: 1,4-beta-D-Glucan glucohydrolase | cellobiose + H2O => 2 D-glucose | cytosol | 3.2.1.21 | B397_RS20090 | -
FFSD: beta-fructofuranosidase | H2O + Sucrose 6-phosphate => D-Fructose + D-Glucose 6-phosphate | cytosol | 3.2.1.26 | B397_RS17000 | -
TRE6PS: alpha,alpha-trehalose-phosphate synthase (UDP-forming) | D-Glucose 6-phosphate + UDPglucose => H+ + alpha,alpha-Trehalose 6-phosphate + UDP | cytosol | 2.4.1.15 | B397_RS02810 | -
TRE6PH: trehalose-6-phosphate hydrolase | H2O + alpha,alpha-Trehalose 6-phosphate => D-Glucose 6-phosphate + D-glucose | cytosol | 3.2.1.93 | B397_RS02175 | -
TRE6PP: trehalose-phosphatase | H2O + alpha,alpha-Trehalose 6-phosphate => phosphate + Trehalose | cytosol | 3.1.3.12 | B397_RS02815 | -
TREH: Alpha, Alpha-Trehalase | H2O + Trehalose => 2 D-glucose | cytosol | 3.2.1.28 | B397_RS16915 or B397_RS05340 | -
GLCS1: glycogen synthase (ADPGlc) | ADP alpha-D-glucoside(2-) => ADP + Glycogen + H+ | cytosol | 2.4.1.21 | B397_RS05015 | -
GLCP: glycogen phosphorylase | Glycogen + phosphate => D-Glucose 1-phosphate | cytosol | - | B397_RS04980 or B397_RS05010 | -
MALT: Alpha-Glucosidase | H2O + Maltose => 2 D-glucose | cytosol | 3.2.1.20 | B397_RS14010 | -
MALT6PH: maltose-6-phosphate hydrolase | H2O + Maltose 6-phosphate => D-Glucose 6-phosphate + D-glucose | cytosol | 3.2.1.122 | - | -
MALTATr: maltose O-acetyltransferase | Acetyl-CoA + Maltose <=> Acetyl-maltose + CoA | cytosol | 2.3.1.79 | B397_RS11810 | -
UDPGP: UDPglucose Pyrophosphohydrolase | H2O + UDPglucose => D-Glucose 1-phosphate + 2 H+ + UMP | cytosol | 3.6.1.45, 3.6.1.8, 3.6.1.9 | B397_RS11910 | -

Genes: B397_RS04975, B397_RS20090, B397_RS17000, B397_RS04980, B397_RS05010, B397_RS05015, B397_RS14010, B397_RS11810, B397_RS17830, B397_RS02175, B397_RS02815, B397_RS02810, B397_RS16915, B397_RS05340, B397_RS11910